A KEGG organism pathway
Organism: Idiomarina sp. PL1-037 (Prokaryotes > Bacteria > other Gammaproteobacteria > Idiomarina)
The steps and any description are KEGG's general ones. This genome's genes are matched to them by orthology.

Reactions
* L-Aspartate => L-Asparagine. ATP + L-Aspartate + Ammonia <=> AMP + Diphosphate + L-Asparagine (R00483, EC 6.3.1.1). Catalysed by aspartate--ammonia ligase: asnA (U0358_06410).
* L-Asparagine => L-Aspartate. L-Asparagine + H2O <=> L-Aspartate + Ammonia (R00485, EC 3.5.1.1). Catalysed by L-asparaginase: ansA (U0358_07120); L-asparaginase / beta-aspartyl-peptidase: U0358_07310.
* 3-Cyano-L-alanine => gamma-Glutamyl-beta-cyanoalanine. 3-Cyano-L-alanine + L-Glutamate <=> gamma-Glutamyl-beta-cyanoalanine + H2O (R03970, EC 2.3.2.2). Catalysed by gamma-glutamyltranspeptidase / glutathione hydrolase: ggt (U0358_06170), ggt (U0358_06285).
* 3-Aminopropiononitrile => gamma-Glutamyl-beta-aminopropiononitrile. 3-Aminopropiononitrile + L-Glutamate <=> gamma-Glutamyl-beta-aminopropiononitrile + H2O (R03971, EC 2.3.2.2). Catalysed by gamma-glutamyltranspeptidase / glutathione hydrolase: ggt.
* Glycine <=> L-Serine. 5,10-Methylenetetrahydrofolate + Glycine + H2O <=> Tetrahydrofolate + L-Serine (R00945, EC 2.1.2.1). Catalysed by glycine hydroxymethyltransferase: glyA (U0358_09580).

The pathway described above: Cyanoamino acid metabolism - Idiomarina sp. PL1-037
KEGG pathway idp00460
Class: Metabolism > Metabolism of other amino acids
